One subsystem of Lactobacillus paracasei subsp. paracasei Lpp219 (Tjmoutinho/Lactobacillus), a genome-scale metabolic model of Lacticaseibacillus paracasei subsp. paracasei Lpp219: 3 reactions and 3 genes.
The model file names no subsystems; reactions are grouped by the subsystem or pathway that their identifiers have in BiGG, VMH, KEGG or MetaCyc, so a group may be only a fragment of its pathway.

reaction | equation | compartment | EC | gene rule | PMID
4-hydroxy-5-phenyltetrahydro-1,3-oxazin-2-one:NAD+ oxidoreductase | NAD + 4-Hydroxy-5-phenyltetrahydro-1,3-oxazin-2-one <-> NADH + H+ + 5-Phenyl-1,3-oxazinane-2,4-dione | cytosol | 1.1.1.1 | 1256196_._3_._peg_._2671 or 1256196_._3_._peg_._606 or 1256196_._3_._peg_._607 | -
alcophosphamide:NAD+ oxidoreductase | NADH + H+ + Aldophosphamide <-> NAD + Alcophosphamide | cytosol | 1.1.1.1 | 1256196_._3_._peg_._2671 or 1256196_._3_._peg_._606 or 1256196_._3_._peg_._607 | -
2-phenyl-1,3-propanediol monocarbamate:NAD+ oxidoreductase | NAD + 2-Phenyl-1,3-propanediol monocarbamate <-> NADH + H+ + 3-Carbamoyl-2-phenylpropionaldehyde | cytosol | 1.1.1.1 | 1256196_._3_._peg_._2671 or 1256196_._3_._peg_._606 or 1256196_._3_._peg_._607 | -

Subsystem: Drug metabolism - cytochrome P450